Path2Models BMID000000142184: Isoquinoline alkaloid biosynthesis
Organism: Pseudomonas putida HB3267
3 reactions and 4 genes.
The model assigns no subsystems; reactions are grouped by the KEGG pathway of their KEGG reaction, so a group may be only a fragment of its pathway. Arrows are two-way because the pipeline did not curate directions.

1. 4-(2-Aminoethyl)-1,2-benzenediol:oxygen oxidoreductase(deaminating)(flavin-containing), EC 1.4.3.21, 1.4.3.4, 1.4.3.6, 1.4.9.2
   H2O + dopamine + dioxygen ⇌ 3,4-dihydroxyphenylacetaldehyde + NH4(+) + hydrogen peroxide  (intracellular)
   Genes: B479_24380

2. L-Tyrosine:oxygen oxidoreductase (deaminating), EC 1.4.3.2
   H(+) + H2O + dioxygen + L-tyrosine zwitterion ⇌ H(+) + NH4(+) + 3-(4-hydroxyphenyl)pyruvate + hydrogen peroxide  (intracellular)
   Genes: B479_05140 or B479_07550 or B479_15335

3. L-tyrosine:2-oxoglutarate aminotransferase, EC 2.6.1.1, 2.6.1.5, 2.6.1.57, 2.6.1.9
   2-oxoglutarate + L-tyrosine zwitterion ⇌ 3-(4-hydroxyphenyl)pyruvate + L-glutamate  (intracellular)
   Genes: B479_05140 or B479_07550 or B479_15335

Genes: B479_24380, B479_05140, B479_07550, B479_15335